# Cardiolipin Biosynthesis CL(15:0/15:0/23:0/a-25:0) (SMP0278862)

Organism: Mus musculus
Category: Metabolite Pathway / Metabolic

## Summary
Cardiolipin (CL) is an important component of the inner mitochondrial membrane where it constitutes about 20% of the total lipid composition. It is essential for the optimal function of numerous enzymes that are involved in mitochondrial energy metabolism (Wikipedia). Cardiolipin biosynthesis occurs mainly in the mitochondria, but there also exists an alternative synthesis route for CDP-diacylglycerol that takes place in the endoplasmic reticulum. This second route may supplement this pathway. All membrane-localized enzymes are coloured dark green in the image. First, dihydroxyacetone phosphate (or glycerone phosphate) from glycolysis is used by the cytosolic enzyme glycerol-3-phosphate dehydrogenase [NAD(+)] to synthesize sn-glycerol 3-phosphate. Second, the mitochondrial outer membrane enzyme glycerol-3-phosphate acyltransferase esterifies an acyl-group to the sn-1 position of sn-glycerol 3-phosphate to form 1-acyl-sn-glycerol 3-phosphate (lysophosphatidic acid or LPA). Third, the enzyme 1-acyl-sn-glycerol-3-phosphate acyltransferase converts LPA into phosphatidic acid (PA or 1,2-diacyl-sn-glycerol 3-phosphate) by esterifying an acyl-group to the sn-2 position of the glycerol backbone. PA is then transferred to the inner mitochondrial membrane to continue cardiolipin synthesis. Fourth, magnesium-dependent phosphatidate cytidylyltransferase catalyzes the conversion of PA into CDP-diacylglycerol. Fifth, CDP-diacylglycerol--glycerol-3-phosphate 3-phosphatidyltransferase synthesizes phosphatidylglycerophosphate (PGP). Sixth, phosphatidylglycerophosphatase and protein-tyrosine phosphatase dephosphorylates PGP to form phosphatidylglycerol (PG). Last, cardiolipin synthase catalyzes the synthesis of cardiolipin by transferring a phosphatidyl group from a second CDP-diacylglycerol to PG. It requires a divalent metal cation cofactor.

## References
PMID 3027100, PMID 3755721, PMID 3015943, PMID 1721057, PMID 16682971, PMID 16141072